Aminoacyl-tRNA biosynthesis - Dactylosporangium vinaceum NRRL B-16293
KEGG pathway dmat00970
Organism: Dactylosporangium vinaceum NRRL B-16293 (Prokaryotes > Bacteria > Actinomycetota > Dactylosporangium)
Derived from the reference map by orthology, which does not show that the pathway is active here.
Class: Genetic Information Processing > Translation

Reactions:
- L-Tyrosine => L-Tyrosyl-tRNA(Tyr). ATP + L-Tyrosine + tRNA(Tyr) <=> AMP + Diphosphate + L-Tyrosyl-tRNA(Tyr) (R02918, EC 6.1.1.1). Catalysed by tyrosyl-tRNA synthetase: Dmats_36350.
- L-Alanine => L-Alanyl-tRNA. ATP + L-Alanine + tRNA(Ala) <=> AMP + Diphosphate + L-Alanyl-tRNA (R03038, EC 6.1.1.7). Catalysed by alanyl-tRNA synthetase: alaS (Dmats_36840).
- L-Arginine => L-Arginyl-tRNA(Arg). ATP + L-Arginine + tRNA(Arg) <=> AMP + Diphosphate + L-Arginyl-tRNA(Arg) (R03646, EC 6.1.1.19). Catalysed by arginyl-tRNA synthetase: Dmats_06705, argS (Dmats_45680).
- L-Aspartate => L-Aspartyl-tRNA(Asn). ATP + L-Aspartate + tRNA(Asn) <=> AMP + Diphosphate + L-Aspartyl-tRNA(Asn) (R03647, EC 6.1.1.23). Catalysed by nondiscriminating aspartyl-tRNA synthetase: aspS (Dmats_07980).
- L-Asparaginyl-tRNA(Asn) => L-Aspartyl-tRNA(Asn). L-Asparaginyl-tRNA(Asn) + L-Glutamate + Orthophosphate + ADP <=> L-Aspartyl-tRNA(Asn) + L-Glutamine + ATP + H2O (R04212, EC 6.3.5.6). Catalysed by aspartyl-tRNA(Asn)/glutamyl-tRNA(Gln) amidotransferase subunit A: gatA (Dmats_07370); aspartyl-tRNA(Asn)/glutamyl-tRNA(Gln) amidotransferase subunit B: gatB (Dmats_07380); aspartyl-tRNA(Asn)/glutamyl-tRNA(Gln) amidotransferase subunit C: gatC (Dmats_07365).
- L-Cysteine => L-Cysteinyl-tRNA(Cys). ATP + L-Cysteine + tRNA(Cys) <=> AMP + Diphosphate + L-Cysteinyl-tRNA(Cys) (R03650, EC 6.1.1.16). Catalysed by cysteinyl-tRNA synthetase: cysS (Dmats_01585), cysS (Dmats_14050).
- Glutaminyl-tRNA => L-Glutamyl-tRNA(Gln). Glutaminyl-tRNA + L-Glutamate + Orthophosphate + ADP <=> L-Glutamyl-tRNA(Gln) + L-Glutamine + ATP + H2O (R03905, EC 6.3.5.7). Catalysed by aspartyl-tRNA(Asn)/glutamyl-tRNA(Gln) amidotransferase subunit A: gatA; aspartyl-tRNA(Asn)/glutamyl-tRNA(Gln) amidotransferase subunit B: gatB; aspartyl-tRNA(Asn)/glutamyl-tRNA(Gln) amidotransferase subunit C: gatC.
- Glycine => Glycyl-tRNA(Gly). ATP + Glycine + tRNA(Gly) <=> AMP + Diphosphate + Glycyl-tRNA(Gly) (R03654, EC 6.1.1.14). Catalysed by glycyl-tRNA synthetase: Dmats_40875.
- L-Histidine => L-Histidyl-tRNA(His). ATP + L-Histidine + tRNA(His) <=> AMP + Diphosphate + L-Histidyl-tRNA(His) (R03655, EC 6.1.1.21). Catalysed by histidyl-tRNA synthetase: Dmats_36870.
- L-Isoleucine => L-Isoleucyl-tRNA(Ile). ATP + L-Isoleucine + tRNA(Ile) <=> AMP + Diphosphate + L-Isoleucyl-tRNA(Ile) (R03656, EC 6.1.1.5). Catalysed by isoleucyl-tRNA synthetase: Dmats_13005, Dmats_42275.
- L-Leucine => L-Leucyl-tRNA. ATP + L-Leucine + tRNA(Leu) <=> AMP + Diphosphate + L-Leucyl-tRNA (R03657, EC 6.1.1.4). Catalysed by leucyl-tRNA synthetase: leuS (Dmats_38795).
- L-Lysine => L-Lysyl-tRNA. ATP + L-Lysine + tRNA(Lys) <=> AMP + Diphosphate + L-Lysyl-tRNA (R03658, EC 6.1.1.6). Catalysed by lysyl-tRNA synthetase, class I: Dmats_28575; lysyl-tRNA synthetase, class II: lysX (Dmats_31215).
- L-Methionine => L-Methionyl-tRNA. ATP + L-Methionine + tRNA(Met) <=> AMP + Diphosphate + L-Methionyl-tRNA (R03659, EC 6.1.1.10). Catalysed by methionyl-tRNA synthetase: Dmats_04110, Dmats_21135, Dmats_30415, Dmats_35670.
- L-Methionyl-tRNA + 10-Formyltetrahydrofolate <=> Tetrahydrofolate + N-Formylmethionyl-tRNA (R03940, EC 2.1.2.9). Catalysed by methionyl-tRNA formyltransferase: fmt (Dmats_36710).
- L-Phenylalanine => L-Phenylalanyl-tRNA(Phe). ATP + L-Phenylalanine + tRNA(Phe) <=> AMP + Diphosphate + L-Phenylalanyl-tRNA(Phe) (R03660, EC 6.1.1.20). Catalysed by phenylalanyl-tRNA synthetase alpha chain: pheS (Dmats_36610); phenylalanyl-tRNA synthetase beta chain: Dmats_36605.
- L-Proline => L-Prolyl-tRNA(Pro). ATP + L-Proline + tRNA(Pro) <=> AMP + Diphosphate + L-Prolyl-tRNA(Pro) (R03661, EC 6.1.1.15). Catalysed by prolyl-tRNA synthetase: Dmats_00470.
- L-Serine => L-Seryl-tRNA(Ser). ATP + L-Serine + tRNA(Ser) <=> AMP + Diphosphate + L-Seryl-tRNA(Ser) (R03662, EC 6.1.1.11). Catalysed by seryl-tRNA synthetase: serS (Dmats_31125).
- L-Threonine => L-Threonyl-tRNA(Thr). ATP + L-Threonine + tRNA(Thr) <=> AMP + Diphosphate + L-Threonyl-tRNA(Thr) (R03663, EC 6.1.1.3). Catalysed by threonyl-tRNA synthetase: thrS (Dmats_04430), Dmats_37110.
- L-Tryptophan => L-Tryptophanyl-tRNA(Trp). ATP + L-Tryptophan + tRNA(Trp) <=> AMP + Diphosphate + L-Tryptophanyl-tRNA(Trp) (R03664, EC 6.1.1.2). Catalysed by tryptophanyl-tRNA synthetase: trpS (Dmats_04230), trpS (Dmats_42210).
- L-Valine => L-Valyl-tRNA(Val). ATP + L-Valine + tRNA(Val) <=> AMP + Diphosphate + L-Valyl-tRNA(Val) (R03665, EC 6.1.1.9). Catalysed by valyl-tRNA synthetase: Dmats_42320, valS (Dmats_47370).
- L-Aspartate => L-Aspartyl-tRNA(Asp). tRNA(Asp) + L-Aspartate + ATP <=> L-Aspartyl-tRNA(Asp) + Diphosphate + AMP (R05577, EC 6.1.1.12, 6.1.1.23). Catalysed by aspartyl-tRNA synthetase: aspS (Dmats_36865); nondiscriminating aspartyl-tRNA synthetase: aspS.
- L-Glutamate => L-Glutamyl-tRNA(Glu). tRNA(Glu) + L-Glutamate + ATP <=> L-Glutamyl-tRNA(Glu) + Diphosphate + AMP (R05578, EC 6.1.1.17). Catalysed by glutamyl-tRNA synthetase: Dmats_17465.
- L-Serine => L-Seryl-tRNA(Sec). ATP + L-Serine + tRNA(Sec) <=> AMP + Diphosphate + L-Seryl-tRNA(Sec) (R08218, EC 6.1.1.11). Catalysed by seryl-tRNA synthetase: serS.
- L-Seryl-tRNA(Sec) => L-Selenocysteinyl-tRNA(Sec). L-Seryl-tRNA(Sec) + Selenophosphoric acid <=> L-Selenocysteinyl-tRNA(Sec) + Orthophosphate (R08219, EC 2.9.1.1). Catalysed by L-seryl-tRNA(Ser) seleniumtransferase: selA (Dmats_14830).

Other genes on the map:
- Dmats_31450: tRNA-Arg [K14219]
- Dmats_00050: tRNA-Ile [K14227]
- Dmats_44520: tRNA-Trp [K14235]
